One subsystem of EMBL GEMs Butyricicoccus pullicaecorum 1 2, a genome-scale metabolic model of Butyricicoccus pullicaecorum 1 2: 3 reactions and 2 genes.
The model file names no subsystems; reactions are grouped by the subsystem or pathway that their identifiers have in BiGG, VMH, KEGG or MetaCyc, so a group may be only a fragment of its pathway.

1. Beta-fructofuranosidase
   H2O + Alpha,alpha'-Trehalose 6-phosphate → D-Fructose + D-Glucose 6-phosphate  (cytosol)
   Genes: WP_016147398.1

2. Maltose 6  phosphate glucosidase, EC 3.2.1.122
   H2O + Maltose 6'-phosphate → D-Glucose 6-phosphate + D-Glucose  (cytosol)
   Genes: WP_016147398.1

3. Alpha glucosidase, EC 3.2.1.20
   H2O + Maltose → 2 D-Glucose  (cytosol)
   Genes: WP_078689237.1

Genes: WP_016147398.1, WP_078689237.1

Subsystem: Starch and sucrose metabolism